One subsystem of Methylocystis_parvus (xinlia/BuildGEM), a genome-scale metabolic model of Methylocystis parvus: 5 reactions and 4 genes.
The model file names no subsystems; reactions are grouped by the subsystem or pathway that their identifiers have in BiGG, VMH, KEGG or MetaCyc, so a group may be only a fragment of its pathway.

reaction | equation | compartment | EC | gene rule | PMID
L Phenylalanine tetrahydrobiopterin oxygen oxidoreductase 4 hydroxylating | O2 + L-Phenylalanine + Tetrahydrobiopterin -> H2O + L-Tyrosine + Dihydrobiopterin | cytosol_0 | 1.14.16.1 | 6666666.378008.peg.1968 | -
L phenylalanine carboxy lyase phenylethylamine forming | L-Phenylalanine + H+ -> CO2 + Phenethylamine | cytosol_0 | 4.1.1.28, 4.1.1.53 | 6666666.378008.peg.3978 or 6666666.378008.peg.4597 or 6666666.378008.peg.3978 or 6666666.378008.peg.4597 | -
(S)-3-hydroxyacyl-CoA:NAD+ oxidoreductase | NAD + 4 H+ + (3S)-3-Hydroxyadipyl-CoA <-> NADH + 3-Oxoadipyl-CoA | cytosol_0 | 1.1.1.157, 1.1.1.35 | 6666666.378008.peg.4118 | -
L-Phenylalanine:2-oxoglutarate aminotransferase | 2-Oxoglutarate + L-Phenylalanine <-> L-Glutamate + Phenylpyruvate | cytosol_0 | 2.6.1.1, 2.6.1.5, 2.6.1.57 | - | -
Phenylpyruvate:oxygen oxidoreductase (hydroxylating,decarboxylating) | O2 + Phenylpyruvate -> CO2 + 2-Hydroxyphenylacetate | cytosol_0 | 1.13.11.27 | - | -

Subsystem: Phenylalanine metabolism